KBase model GCF_000294515.1: Inositol phosphate metabolism
Organism: Nocardiopsis alba ATCC BAA-2165
3 reactions and 4 genes.
The model file names no subsystems; reactions are grouped by the subsystem or pathway that their identifiers have in BiGG, VMH, KEGG or MetaCyc, so a group may be only a fragment of its pathway.

1. 1D-myo-Inositol 1-phosphate phosphohydrolase (rxn00881_c0), EC 3.1.3.25
   H2O + Inositol 1-phosphate => Phosphate + L-Inositol  (cytosol)
   Genes: B005_RS24815 and B005_RS24440
   KEGG R01185

2. myo-Inositol-1-phosphate synthase (rxn00609_c0)
   Inositol 1-phosphate <=> D-glucose-6-phosphate  (cytosol)
   Genes: B005_RS05570 and B005_RS09020

3. 1D-myo-Inositol 4-phosphate phosphohydrolase (rxn00882_c0), EC 3.1.3.25
   H2O + Inositol 4-phosphate => Phosphate + L-Inositol  (cytosol)
   Genes: B005_RS24815 and B005_RS24440
   KEGG R01186